Pathway: Pyruvate metabolism - Escherichia coli LF82
KEGG pathway elf00620
Organism: Escherichia coli LF82 (Prokaryotes > Bacteria > Enterobacteria > Escherichia)
The steps and any description are KEGG's general ones. This genome's genes are matched to them by orthology.
Class: Metabolism > Carbohydrate metabolism

Pyruvate oxidation, pyruvate => acetyl-CoA (module M00307, complete in this genome)
1. Pyruvate + Thiamin diphosphate => 2-(alpha-Hydroxyethyl)thiamine diphosphate. Pyruvate + Thiamin diphosphate <=> 2-(alpha-Hydroxyethyl)thiamine diphosphate + CO2 (R00014, EC 1.2.4.1). Catalysed by pyruvate dehydrogenase E1 component: aceE (LF82_0014).
2. 2-(alpha-Hydroxyethyl)thiamine diphosphate + Enzyme N6-(lipoyl)lysine <=> [Dihydrolipoyllysine-residue acetyltransferase] S-acetyldihydrolipoyllysine + Thiamin diphosphate (R03270, EC 1.2.4.1). Catalysed by pyruvate dehydrogenase E1 component: aceE.
3. [Dihydrolipoyllysine-residue acetyltransferase] S-acetyldihydrolipoyllysine <=> Acetyl-CoA + Enzyme N6-(dihydrolipoyl)lysine. Acetyl-CoA + Enzyme N6-(dihydrolipoyl)lysine <=> CoA + [Dihydrolipoyllysine-residue acetyltransferase] S-acetyldihydrolipoyllysine (R02569, EC 2.3.1.12). Catalysed by pyruvate dehydrogenase E2 component (dihydrolipoyllysine-residue acetyltransferase): aceF (LF82_0015).
* Alternative to steps 1-3: Pyruvate => Acetyl-CoA. Pyruvate + CoA + NAD+ <=> Acetyl-CoA + CO2 + NADH + H+ (R00209, EC 1.2.1.104). Catalysed by pyruvate dehydrogenase E1 component: aceE; dihydrolipoyl dehydrogenase: LF82_642, lpd (LF82_1218); pyruvate dehydrogenase E2 component (dihydrolipoyllysine-residue acetyltransferase): aceF. Alternatively: 2 Reduced ferredoxin + Acetyl-CoA + CO2 + 2 H+ <=> 2 Oxidized ferredoxin + Pyruvate + CoA (R01196, EC 1.2.7.1). Catalysed by pyruvate-ferredoxin/flavodoxin oxidoreductase: ydbK (LF82_2789). Alternatively: Pyruvate + CoA + Oxidized flavodoxin <=> Acetyl-CoA + CO2 + Reduced flavodoxin (R10866, EC 1.2.8.1). Catalysed by pyruvate-ferredoxin/flavodoxin oxidoreductase: ydbK.
4. Enzyme N6-(dihydrolipoyl)lysine <=> Enzyme N6-(lipoyl)lysine. Enzyme N6-(dihydrolipoyl)lysine + NAD+ <=> Enzyme N6-(lipoyl)lysine + NADH + H+ (R07618, EC 1.8.1.4). Catalysed by dihydrolipoyl dehydrogenase: LF82_642, lpd.

Phosphate acetyltransferase-acetate kinase pathway, acetyl-CoA => acetate (module M00579, complete in this genome)
1. Acetyl-CoA <=> Acetyl phosphate. Acetyl-CoA + Orthophosphate <=> CoA + Acetyl phosphate (R00230, EC 2.3.1.8). Catalysed by phosphotransacetylase: eutD (LF82_0583); phosphate acetyltransferase: pta (LF82_1763).
2. Acetyl phosphate <=> Acetate. ATP + Acetate <=> ADP + Acetyl phosphate (R00315, EC 2.7.2.1). Catalysed by acetate kinase: ackA (LF82_0017).

CAM (Crassulacean acid metabolism), dark (module M00168, complete in this genome)
1. Phosphoenolpyruvate + CO2 => Oxaloacetate. Orthophosphate + Oxaloacetate <=> H2O + Phosphoenolpyruvate + CO2 (R00345, EC 4.1.1.31). Catalysed by phosphoenolpyruvate carboxylase: ppc (LF82_1696).
2. Oxaloacetate <=> (S)-Malate. (S)-Malate + NAD+ <=> Oxaloacetate + NADH + H+ (R00342, EC 1.1.1.37). Catalysed by malate dehydrogenase: mdh (LF82_1284).

Further reactions
* (S)-Malate <=> Pyruvate + CO2. (S)-Malate + NADP+ <=> Pyruvate + CO2 + NADPH + H+ (R00216, EC 1.1.1.40). Catalysed by malate dehydrogenase (oxaloacetate-decarboxylating)(NADP+): maeB (LF82_1255).
* Pyruvate <=> Phosphoenolpyruvate. ATP + Pyruvate + H2O <=> AMP + Phosphoenolpyruvate + Orthophosphate (R00199, EC 2.7.9.2). Catalysed by pyruvate, water dikinase: pps (LF82_1709).
* Phosphoenolpyruvate => Pyruvate. ATP + Pyruvate <=> ADP + Phosphoenolpyruvate (R00200, EC 2.7.1.40). Catalysed by pyruvate kinase: pykF (LF82_1790), pykA (LF82_1789).
* Acetyl phosphate => Acetate. Acetyl phosphate + H2O <=> Acetate + Orthophosphate (R00317, EC 3.6.1.7). Catalysed by acylphosphatase: yccX (LF82_2697).
* Acetyl-CoA + Formate <=> Pyruvate. Acetyl-CoA + Formate <=> CoA + Pyruvate (R00212, EC 2.3.1.54). Catalysed by formate C-acetyltransferase: tdcE (LF82_2234), pflB (LF82_1622).
* Acetate <=> Acetyl adenylate. ATP + Acetate <=> Diphosphate + Acetyl adenylate (R00316, EC 6.2.1.1). Catalysed by acetyl-CoA synthetase: acs (LF82_0030).
* Acetyl adenylate <=> Acetyl-CoA. Acetyl adenylate + CoA <=> AMP + Acetyl-CoA (R00236, EC 6.2.1.1). Catalysed by acetyl-CoA synthetase: acs.
* Acetyl-CoA => Acetoacetyl-CoA. 2 Acetyl-CoA <=> CoA + Acetoacetyl-CoA (R00238, EC 2.3.1.9). Catalysed by acetyl-CoA C-acetyltransferase: yqeF (LF82_3647), atoB (LF82_0186).
* Acetyl-CoA => (S)-Malate. (S)-Malate + CoA <=> Acetyl-CoA + H2O + Glyoxylate (R00472, EC 2.3.3.9). Catalysed by malate synthase: aceB (LF82_0013), glcB (LF82_0829).
* (S)-Malate <=> Pyruvate. (S)-Malate + NAD+ <=> Pyruvate + CO2 + NADH + H+ (R00214, EC 1.1.1.38). Catalysed by malate dehydrogenase (oxaloacetate-decarboxylating): maeA (LF82_1254).
* Pyruvate => Acetate. Pyruvate + Ubiquinone + H2O <=> Acetate + Ubiquinol + CO2 (R03145, EC 1.2.5.1). Catalysed by pyruvate dehydrogenase (quinone): poxB (LF82_1694).
* Acetyl-CoA => Malonyl-CoA. ATP + Acetyl-CoA + HCO3- <=> ADP + Orthophosphate + Malonyl-CoA (R00742, EC 6.4.1.2). Catalysed by acetyl-CoA carboxylase, biotin carboxylase subunit: accC (LF82_0010); acetyl-CoA carboxylase carboxyl transferase subunit alpha: accA (LF82_0008); acetyl-CoA carboxylase carboxyl transferase subunit beta: accD (LF82_0011); acetyl-CoA carboxylase biotin carboxyl carrier protein: accB (LF82_0009).
* Acetyl-CoA <=> Acetate. Acetyl-CoA + Propanoate <=> Acetate + Propanoyl-CoA (R00928, EC 2.8.3.1). Catalysed by propionate CoA-transferase: LF82_708.
* Acetyl-CoA => alpha-Isopropylmalate. alpha-Isopropylmalate + CoA <=> Acetyl-CoA + 3-Methyl-2-oxobutanoic acid + H2O (R01213, EC 2.3.3.13). Catalysed by 2-isopropylmalate synthase: leuA (LF82_1178).
* Pyruvate <=> (R)-Lactate. (R)-Lactate + Quinone <=> Pyruvate + Hydroquinone (R11591, EC 1.1.5.12). Catalysed by D-lactate dehydrogenase (quinone): dld (LF82_0496).
* (R)-Lactate <=> Pyruvate. (R)-Lactate + NAD+ <=> Pyruvate + NADH + H+ (R00704, EC 1.1.1.28). Catalysed by D-lactate dehydrogenase (quinone): dld; D-lactate dehydrogenase: ldhA (LF82_1173).
* Oxaloacetate <=> Phosphoenolpyruvate. ATP + Oxaloacetate <=> ADP + Phosphoenolpyruvate + CO2 (R00341, EC 4.1.1.49). Catalysed by phosphoenolpyruvate carboxykinase (ATP): pck (LF82_1601).
* Phosphoenolpyruvate => Pyruvate. Nucleoside triphosphate + Pyruvate <=> NDP + Phosphoenolpyruvate (R02320, EC 2.7.1.40). Catalysed by pyruvate kinase: pykF, pykA.
* (S)-Malate <=> Fumarate. (S)-Malate <=> Fumarate + H2O (R01082, EC 4.2.1.2). Catalysed by fumarate hydratase D: ydhZ (LF82_2868); fumarate hydratase, class I: fumA (LF82_0776), fumB (LF82_0777); fumarate hydratase, class II: fumC (LF82_0778); fumarate hydratase E: yggD (LF82_3183).
* Fumarate => Succinate. Quinone + Succinate <=> Hydroquinone + Fumarate (R02164, EC 1.3.5.1). Catalysed by succinate dehydrogenase flavoprotein subunit: frdA (LF82_0732); succinate dehydrogenase iron-sulfur subunit: frdB (LF82_0733); succinate dehydrogenase subunit C: frdC (LF82_0734); succinate dehydrogenase subunit D: frdD (LF82_0735).
* (S)-Malate <=> Oxaloacetate. (S)-Malate + FAD <=> Oxaloacetate + FADH2 (R01257, EC 1.1.5.4). Catalysed by malate dehydrogenase (quinone): mqo (LF82_1386).
* (S)-Lactate => Pyruvate. (S)-Lactate + 2 Ferricytochrome c <=> Pyruvate + 2 Ferrocytochrome c + 2 H+ (R00196, EC 1.1.2.3). Catalysed by L-lactate dehydrogenase (cytochrome): lldD (LF82_1207).
* (S)-Lactate <=> Pyruvate. (S)-Lactate + NAD+ <=> Pyruvate + NADH + H+ (R00703, EC 1.1.1.27). Catalysed by L-lactate dehydrogenase: LF82_646.
* Ethanol <=> Acetaldehyde. Ethanol + NADP+ <=> Acetaldehyde + NADPH + H+ (R00746, EC 1.1.1.2). Catalysed by alcohol/geraniol dehydrogenase (NADP+): yjgB (LF82_3470); alcohol dehydrogenase (NADP+): yahK (LF82_2520).
* Acetaldehyde <=> Acetyl-CoA. Acetaldehyde + CoA + NAD+ <=> Acetyl-CoA + NADH + H+ (R00228, EC 1.2.1.10). Catalysed by aldehyde dehydrogenase: eutE (LF82_0584); acetaldehyde dehydrogenase / alcohol dehydrogenase: adhE (LF82_0035).
* Acetaldehyde <=> Acetate. Acetaldehyde + NADP+ + H2O <=> Acetate + NADPH + H+ (R00711, EC 1.2.1.-). Catalysed by aldehyde dehydrogenase: aldB (LF82_0065).
* Ethanol <=> Acetaldehyde. Ethanol + NAD+ <=> Acetaldehyde + NADH + H+ (R00754, EC 1.1.1.1). Catalysed by S-(hydroxymethyl)glutathione dehydrogenase / alcohol dehydrogenase: frmA (LF82_0737); alcohol dehydrogenase: eutG (LF82_0585); acetaldehyde dehydrogenase / alcohol dehydrogenase: adhE; alcohol dehydrogenase, propanol-preferring: adhP (LF82_0036); alcohol dehydrogenase: yiaY (LF82_3344).
* (R)-S-Lactoylglutathione => (R)-Lactate. (R)-S-Lactoylglutathione + H2O <=> Glutathione + (R)-Lactate (R01736, EC 3.1.2.6). Catalysed by hydroxyacylglutathione hydrolase: gloB (LF82_0862), ycbL (LF82_2684).
* (R)-Lactaldehyde <=> Methylglyoxal. (R)-Lactaldehyde + NAD+ <=> Methylglyoxal + NADH + H+ (R02527, EC 1.1.1.79). Catalysed by glyoxylate/hydroxypyruvate reductase: ghrA (LF82_0825).
* Methylglyoxal => Pyruvate. Methylglyoxal + NAD+ + H2O <=> Pyruvate + NADH + H+ (R00203, EC 1.2.1.22). Catalysed by lactaldehyde dehydrogenase / glycolaldehyde dehydrogenase: aldA (LF82_0064).
* (S)-Lactaldehyde => (S)-Lactate. (S)-Lactaldehyde + NAD+ + H2O <=> (S)-Lactate + NADH + H+ (R01446, EC 1.2.1.22). Catalysed by lactaldehyde dehydrogenase / glycolaldehyde dehydrogenase: aldA.
* Methylglyoxal => (R)-Lactate. (R)-Lactate <=> Methylglyoxal + H2O (R09796, EC 4.2.1.130). Catalysed by D-lactate dehydratase / protein deglycase: hchA (LF82_0965).
* (R)-S-Lactoylglutathione <=> Methylglyoxal. (R)-S-Lactoylglutathione <=> Glutathione + Methylglyoxal (R02530, EC 4.4.1.5). Catalysed by lactoylglutathione lyase: gloA (LF82_0861).

Other genes on the map
* ghrB (LF82_0826): 2-ketogluconate reductase [K00090; EC 1.1.1.79, 1.1.1.81, 1.1.1.215]

Modules complete in this genome
* Phosphate acetyltransferase-acetate kinase pathway, acetyl-CoA => acetate (M00579)
* CAM (Crassulacean acid metabolism), dark (M00168)
* Pyruvate oxidation, pyruvate => acetyl-CoA (M00307)
